Geobacillus kaustophilus HTA426 SEED model (ModelSEED/ProjectNotebooks): Valine degradation
Organism: Geobacillus kaustophilus HTA426
7 reactions and 25 genes.

reaction | equation | compartment | EC | gene rule | PMID
rxn01923: 2-Methylpropanoyl-CoA:oxygen 2,3-oxidoreductase | O2 + 2 Isobutyryl-CoA → 2 H2O + 2 Methacrylyl-CoA | cytosol | 1.3.99.2 | peg.3435 | -
rxn02949: (S)-3-Hydroxyisobutyryl-CoA hydro-lyase | H2O + Methacrylyl-CoA ⇌ (S)-3-Hydroxyisobutyryl-CoA | cytosol | 4.2.1.17 | (peg.2) or (peg.2127) or (peg.2843) or (peg.2964) or (peg.534) or (peg.763) or (peg.841) or (peg.887 and peg.888) | -
rxn01480: 3-Hydroxy-2-methylpropanoate:NAD+ oxidoreductase | NAD + 3-Hydroxyisobutyrate ⇌ NADH + H+ + 3-Oxo-2-methylpropanoate | cytosol | 1.1.1.31 | (peg.168) or (peg.3006) or (peg.3445) or (peg.885) | -
rxn00671: 2-Methyl-3-oxopropanoate:NAD+ oxidoreductase (CoA-propanoylating) | NAD + CoA + 3-Oxo-2-methylpropanoate ⇌ NADH + CO2 + Propionyl-CoA | cytosol | 1.2.1.27 | (peg.275) or (peg.736) | -
rxn01925: 2-methylpropanoyl-CoA:enzyme N6-(dihydrolipoyl)lysine | Dihydrolipoamide + Isobutyryl-CoA ⇌ CoA + S-(2-Methylpropionyl)-dihydrolipoamide | cytosol | 2.3.1.168 | (peg.3260) or (peg.993) | -
rxn07431 | Lipoamide + 2-Methyl-1-hydroxypropyl-TPP ⇌ TPP + S-(2-Methylpropionyl)-dihydrolipoamide | cytosol | 1.2.4.4 | (peg.1252 and peg.994) or (peg.3258 and peg.3259) or (peg.873 and peg.875 and peg.876) | -
rxn07430 | TPP + H+ + 3-Methyl-2-oxobutanoate → CO2 + 2-Methyl-1-hydroxypropyl-TPP | cytosol | 1.2.4.4 | (peg.1252 and peg.994) or (peg.3258 and peg.3259) or (peg.873 and peg.875 and peg.876) | -